Pathway: Microbial metabolism in diverse environments - Candidatus Cloacimonas acidaminovorans
KEGG pathway caci01120
Organism: Candidatus Cloacimonas acidaminovorans (Prokaryotes > Bacteria > Cloacimonadota > Cloacimonas)
Projected from a reference pathway through KEGG orthologs, so not all of it need apply to this organism.
Class: Pathway map

Phosphate acetyltransferase-acetate kinase pathway, acetyl-CoA => acetate (module M00579, complete in this genome):
(1) Acetyl-CoA <=> Acetyl phosphate. Acetyl-CoA + Orthophosphate <=> CoA + Acetyl phosphate (R00230, EC 2.3.1.8). Catalysed by phosphate acetyltransferase: pta (CLOAM0615).
(2) Acetyl phosphate <=> Acetate. ATP + Acetate <=> ADP + Acetyl phosphate (R00315, EC 2.7.2.1). Catalysed by acetate kinase: ackA (CLOAM0181).

Reductive pentose phosphate cycle (Calvin cycle) (module M00165, partly present):
(1) CO2 + D-Ribulose 1,5-bisphosphate <=> 3-Phospho-D-glycerate. Reaction R00024. No gene is listed for this step.
(2) 3-Phospho-D-glycerate <=> 3-Phospho-D-glyceroyl phosphate. ATP + 3-Phospho-D-glycerate <=> ADP + 3-Phospho-D-glyceroyl phosphate (R01512, EC 2.7.2.3). Catalysed by phosphoglycerate kinase: pgk (CLOAM0802).
(3) 3-Phospho-D-glyceroyl phosphate <=> D-Glyceraldehyde 3-phosphate. D-Glyceraldehyde 3-phosphate + Orthophosphate + NAD+ <=> 3-Phospho-D-glyceroyl phosphate + NADH + H+ (R01061, EC 1.2.1.12). Catalysed by glyceraldehyde 3-phosphate dehydrogenase (phosphorylating): CLOAM1530, gapA (CLOAM1840).
(4) D-Glyceraldehyde 3-phosphate <=> Glycerone phosphate (R01015, EC 5.3.1.1). Catalysed by triosephosphate isomerase (TIM): tpiA (CLOAM1668).
(5) D-Glyceraldehyde 3-phosphate + Glycerone phosphate <=> D-Fructose 1,6-bisphosphate. D-Fructose 1,6-bisphosphate <=> Glycerone phosphate + D-Glyceraldehyde 3-phosphate (R01068, EC 4.1.2.13). Catalysed by fructose-bisphosphate aldolase, class II: fbaA (CLOAM1837).
(6) D-Fructose 1,6-bisphosphate <=> D-Fructose 6-phosphate. Reaction R00762. No gene is listed for this step.
(7) D-Fructose 6-phosphate + D-Glyceraldehyde 3-phosphate <=> D-Erythrose 4-phosphate + D-Xylulose 5-phosphate (R01067, EC 2.2.1.1). Catalysed by transketolase: CLOAM1259.
(8) D-Erythrose 4-phosphate + Glycerone phosphate <=> Sedoheptulose 1,7-bisphosphate. Sedoheptulose 1,7-bisphosphate <=> Glycerone phosphate + D-Erythrose 4-phosphate (R01829, EC 4.1.2.13). Catalysed by fructose-bisphosphate aldolase, class II: fbaA.
(9) From the product of step 7: D-Erythrose 4-phosphate + D-Fructose 6-phosphate <=> Sedoheptulose 7-phosphate + D-Glyceraldehyde 3-phosphate. Reaction R08575. No gene is listed for this step.
(10) From the product of step 8: Sedoheptulose 1,7-bisphosphate <=> Sedoheptulose 7-phosphate. Reaction R01845. No gene is listed for this step.
(11) Sedoheptulose 7-phosphate + D-Glyceraldehyde 3-phosphate <=> D-Ribose 5-phosphate + D-Xylulose 5-phosphate (R01641, EC 2.2.1.1). Catalysed by transketolase: CLOAM1259.
(12) D-Ribose 5-phosphate <=> D-Ribulose 5-phosphate (R01056, EC 5.3.1.6). Catalysed by ribose 5-phosphate isomerase B: rpiB (CLOAM0751).
(13) From the product of step 11: D-Xylulose 5-phosphate <=> D-Ribulose 5-phosphate. D-Ribulose 5-phosphate <=> D-Xylulose 5-phosphate (R01529, EC 5.1.3.1). Catalysed by ribulose-phosphate 3-epimerase: rpe (CLOAM1603).
(14) D-Ribulose 5-phosphate <=> D-Ribulose 1,5-bisphosphate. Reaction R01523. No gene is listed for this step.

Pentose phosphate pathway (Pentose phosphate cycle) (module M00004, partly present):
(1) beta-D-Glucose 6-phosphate <=> D-Glucono-1,5-lactone 6-phosphate. Reaction R02736 or R10907. No gene is listed for this step.
(2) D-Glucono-1,5-lactone 6-phosphate <=> 6-Phospho-D-gluconate. Reaction R02035. No gene is listed for this step.
(3) 6-Phospho-D-gluconate <=> D-Ribulose 5-phosphate. Reaction R01528 or R10221. No gene is listed for this step.
(4) D-Ribulose 5-phosphate <=> D-Xylulose 5-phosphate. Reaction R01529 (rpe), as in step 13 of module M00165.
(5) From the product of step 3: D-Ribulose 5-phosphate <=> D-Ribose 5-phosphate. Reaction R01056 (rpiB), as in step 12 of module M00165.
(6) D-Ribose 5-phosphate + D-Xylulose 5-phosphate <=> Sedoheptulose 7-phosphate + D-Glyceraldehyde 3-phosphate. Reaction R01641 (CLOAM1259), as in step 11 of module M00165.
(7) Sedoheptulose 7-phosphate + D-Glyceraldehyde 3-phosphate <=> D-Erythrose 4-phosphate + D-Fructose 6-phosphate. Reaction R08575. No gene is listed for this step.
(8) D-Erythrose 4-phosphate + D-Xylulose 5-phosphate <=> D-Fructose 6-phosphate + D-Glyceraldehyde 3-phosphate. Reaction R01067 (CLOAM1259), as in step 7 of module M00165.
(9) D-Fructose 6-phosphate <=> alpha-D-Glucose 6-phosphate. alpha-D-Glucose 6-phosphate <=> D-Fructose 6-phosphate (R13199, EC 5.3.1.9). Catalysed by glucose-6-phosphate isomerase: pgi (CLOAM1751).
(10) alpha-D-Glucose 6-phosphate <=> beta-D-Glucose 6-phosphate (R02739, EC 5.3.1.9). Catalysed by glucose-6-phosphate isomerase: pgi.

Further reactions:
  (S)-Methylmalonyl-CoA <=> (R)-Methylmalonyl-CoA. (R)-Methylmalonyl-CoA <=> (S)-Methylmalonyl-CoA (R02765, EC 5.1.99.1). Catalysed by methylmalonyl-CoA/ethylmalonyl-CoA epimerase: mce (CLOAM0294).
  (R)-Methylmalonyl-CoA <=> Succinyl-CoA (R00833, EC 5.4.99.2). Catalysed by methylmalonyl-CoA mutase: mutA (CLOAM0803), mutB (CLOAM0804).
  Fumarate <=> (S)-Malate. (S)-Malate <=> Fumarate + H2O (R01082, EC 4.2.1.2). Catalysed by fumarate hydratase subunit alpha: CLOAM0022; fumarate hydratase subunit beta: CLOAM0023.
  Acetoacetyl-CoA <=> Acetyl-CoA. 2 Acetyl-CoA <=> CoA + Acetoacetyl-CoA (R00238, EC 2.3.1.9). Catalysed by acetyl-CoA C-acetyltransferase: CLOAM0810.
  Acetyl-CoA <=> Pyruvate. 2 Reduced ferredoxin + Acetyl-CoA + CO2 + 2 H+ <=> 2 Oxidized ferredoxin + Pyruvate + CoA (R01196, EC 1.2.7.1, 1.2.7.11). Catalysed by 2-oxoglutarate/2-oxoacid ferredoxin oxidoreductase subunit alpha: korA (CLOAM0297), vorA (CLOAM1002); 2-oxoglutarate/2-oxoacid ferredoxin oxidoreductase subunit beta: korB (CLOAM0296), vorB (CLOAM1003); pyruvate-ferredoxin/flavodoxin oxidoreductase: CLOAM0324.
  Acetyl-CoA <=> Pyruvate. Pyruvate + CoA + Oxidized flavodoxin <=> Acetyl-CoA + CO2 + Reduced flavodoxin (R10866, EC 1.2.8.1). Catalysed by pyruvate-ferredoxin/flavodoxin oxidoreductase: CLOAM0324.
  Pyruvate <=> Phosphoenolpyruvate. ATP + Pyruvate + Orthophosphate <=> AMP + Phosphoenolpyruvate + Diphosphate (R00206, EC 2.7.9.1). Catalysed by pyruvate, orthophosphate dikinase: ppdK (CLOAM0519), CLOAM1531.
  Pyruvate <=> Oxaloacetate. ATP + Pyruvate + HCO3- <=> ADP + Orthophosphate + Oxaloacetate (R00344, EC 6.4.1.1). Catalysed by pyruvate carboxylase subunit B: CLOAM1717.
  Succinyl-CoA <=> 2-Oxoglutarate. 2 Reduced ferredoxin + Succinyl-CoA + CO2 + 2 H+ <=> 2 Oxidized ferredoxin + 2-Oxoglutarate + CoA (R01197, EC 1.2.7.11, 1.2.7.3). Catalysed by 2-oxoglutarate/2-oxoacid ferredoxin oxidoreductase subunit alpha: korA, vorA; 2-oxoglutarate/2-oxoacid ferredoxin oxidoreductase subunit beta: korB, vorB; 2-oxoglutarate ferredoxin oxidoreductase subunit delta: CLOAM0298, vorD (CLOAM1001); 2-oxoglutarate ferredoxin oxidoreductase subunit gamma: korC (CLOAM0295), vorC (CLOAM1004).
  (2S)-Ethylmalonyl-CoA <=> (2R)-Ethylmalonyl-CoA (R09979, EC 5.1.99.1). Catalysed by methylmalonyl-CoA/ethylmalonyl-CoA epimerase: mce.
  2-Oxoglutarate <=> L-Glutamate. L-Glutamate + NADP+ + H2O <=> 2-Oxoglutarate + Ammonia + NADPH + H+ (R00248, EC 1.4.1.4). Catalysed by glutamate dehydrogenase (NADP+): gdhB (CLOAM1212).
  Glycine <=> L-Serine. 5,10-Methylenetetrahydrofolate + Glycine + H2O <=> Tetrahydrofolate + L-Serine (R00945, EC 2.1.2.1). Catalysed by glycine hydroxymethyltransferase: glyA (CLOAM0752).
  Hydroxypyruvate <=> D-Glycerate. D-Glycerate + NAD+ <=> Hydroxypyruvate + NADH + H+ (R01388, EC 1.1.1.26). Catalysed by glyoxylate reductase: gyaR (CLOAM1413).
  D-Glycerate <=> 2-Phospho-D-glycerate. D-Glycerate + ATP <=> 2-Phospho-D-glycerate + ADP (R08572, EC 2.7.1.165). Catalysed by glycerate 2-kinase: CLOAM0705.
  2-Phospho-D-glycerate <=> Phosphoenolpyruvate. 2-Phospho-D-glycerate <=> Phosphoenolpyruvate + H2O (R00658, EC 4.2.1.11). Catalysed by enolase 1/2/3: eno (CLOAM1651).
  10-Formyltetrahydrofolate <=> 5,10-Methenyltetrahydrofolate. 5,10-Methenyltetrahydrofolate + H2O <=> 10-Formyltetrahydrofolate + H+ (R01655, EC 3.5.4.9). Catalysed by methylenetetrahydrofolate dehydrogenase (NADP+) / methenyltetrahydrofolate cyclohydrolase: folD (CLOAM0539).
  5,10-Methenyltetrahydrofolate <=> 5,10-Methylenetetrahydrofolate. 5,10-Methylenetetrahydrofolate + NADP+ <=> 5,10-Methenyltetrahydrofolate + NADPH (R01220, EC 1.5.1.5). Catalysed by methylenetetrahydrofolate dehydrogenase (NADP+) / methenyltetrahydrofolate cyclohydrolase: folD.
  (2R)-3-Sulfolactate <=> 3-Sulfopyruvate. (2R)-3-Sulfolactate + NAD+ <=> 3-Sulfopyruvate + NADH + H+ (R07136, EC 1.1.1.337). Catalysed by L-2-hydroxycarboxylate dehydrogenase (NAD+): mdh (CLOAM1159).
  D-Glyceraldehyde <=> D-Glycerate. D-Glyceraldehyde + H2O + Oxidized ferredoxin <=> D-Glycerate + H+ + Reduced ferredoxin (R08571, EC 1.2.7.5). Catalysed by aldehyde:ferredoxin oxidoreductase: aorA (CLOAM0709).
  L-Aspartate <=> 4-Phospho-L-aspartate. ATP + L-Aspartate <=> ADP + 4-Phospho-L-aspartate (R00480, EC 2.7.2.4). Catalysed by aspartate kinase: lysC (CLOAM0441).
  4-Phospho-L-aspartate <=> L-Aspartate 4-semialdehyde. L-Aspartate 4-semialdehyde + Orthophosphate + NADP+ <=> 4-Phospho-L-aspartate + NADPH + H+ (R02291, EC 1.2.1.11). Catalysed by aspartate-semialdehyde dehydrogenase: asd (CLOAM0633).
  D-Fructose 6-phosphate <=> D-Fructose 1,6-bisphosphate. ATP + D-Fructose 6-phosphate <=> ADP + D-Fructose 1,6-bisphosphate (R00756, EC 2.7.1.11). Catalysed by ATP-dependent phosphofructokinase / diphosphate-dependent phosphofructokinase: pfk (CLOAM0626), pfp (CLOAM1211).
  Oxaloacetate <=> Phosphoenolpyruvate. ATP + Oxaloacetate <=> ADP + Phosphoenolpyruvate + CO2 (R00341, EC 4.1.1.49). Catalysed by phosphoenolpyruvate carboxykinase (ATP): CLOAM1163.
  Glycolate <=> Glyoxylate. Glycolate + NAD+ <=> Glyoxylate + NADH + H+ (R00717, EC 1.1.1.26). Catalysed by glyoxylate reductase: gyaR.
  Pyruvate <=> Acetyl-CoA. Pyruvate + CoA + NAD+ <=> Acetyl-CoA + CO2 + NADH + H+ (R00209, EC 1.2.1.104). Catalysed by dihydrolipoyl dehydrogenase: lpdA (CLOAM1756).
  2-Oxoglutarate <=> Succinyl-CoA. 2-Oxoglutarate + CoA + NAD+ <=> Succinyl-CoA + CO2 + NADH + H+ (R08549, EC 1.2.1.105). Catalysed by dihydrolipoyl dehydrogenase: lpdA.
  L-Glutamate <=> L-Glutamyl-tRNA(Glu). tRNA(Glu) + L-Glutamate + ATP <=> L-Glutamyl-tRNA(Glu) + Diphosphate + AMP (R05578, EC 6.1.1.17, 6.1.1.24). Catalysed by glutamyl-tRNA synthetase: gltX (CLOAM0997).
  3-Phospho-D-glycerate <=> 3-Phosphonooxypyruvate. 3-Phospho-D-glycerate + NAD+ <=> 3-Phosphonooxypyruvate + NADH + H+ (R01513, EC 1.1.1.95). Catalysed by D-3-phosphoglycerate dehydrogenase / 2-oxoglutarate reductase: serA (CLOAM1772).
  D-Fructose 6-phosphate <=> D-Fructose 1,6-bisphosphate. Diphosphate + D-Fructose 6-phosphate <=> Orthophosphate + D-Fructose 1,6-bisphosphate (R00764, EC 2.7.1.90). Catalysed by ATP-dependent phosphofructokinase / diphosphate-dependent phosphofructokinase: pfk, pfp.
  D-Ribose 5-phosphate <=> 5-Phospho-alpha-D-ribose 1-diphosphate. ATP + D-Ribose 5-phosphate <=> AMP + 5-Phospho-alpha-D-ribose 1-diphosphate (R01049, EC 2.7.6.1). Catalysed by ribose-phosphate pyrophosphokinase: prsA (CLOAM1613).
  Glutaconyl-1-CoA <=> Crotonoyl-CoA. Glutaconyl-1-CoA <=> Crotonoyl-CoA + CO2 (R03028, EC 1.3.8.6, 7.2.4.5). Catalysed by carboxybiotin decarboxylase: CLOAM1513, CLOAM1771.
  Hydrogen sulfide + O-Acetyl-L-serine <=> Acetate + L-Cysteine. O-Acetyl-L-serine + Hydrogen sulfide <=> L-Cysteine + Acetate (R00897, EC 2.5.1.47). Catalysed by cysteine synthase: CLOAM0983.
  L-Serine <=> 5,10-Methylenetetrahydromethanopterin. L-Serine + 5,6,7,8-Tetrahydromethanopterin <=> 5,10-Methylenetetrahydromethanopterin + Glycine + H2O (R09099, EC 2.1.2.1). Catalysed by glycine hydroxymethyltransferase: glyA.
  2-Phospho-D-glycerate <=> 3-Phospho-D-glycerate (R01518, EC 5.4.2.11). Catalysed by 2,3-bisphosphoglycerate-dependent phosphoglycerate mutase: gpmA (CLOAM0341).
  alpha-D-Glucose 6-phosphate <=> beta-D-Fructose 6-phosphate (R02740, EC 5.3.1.9). Catalysed by glucose-6-phosphate isomerase: pgi.
  Formate <=> CO2. Formate + NAD+ <=> H+ + CO2 + NADH (R00519, EC 1.17.1.9). Catalysed by formate dehydrogenase major subunit: CLOAM1684.
  L-Aspartate 4-semialdehyde <=> (2S,4S)-4-Hydroxy-2,3,4,5-tetrahydrodipicolinate. L-Aspartate 4-semialdehyde + Pyruvate <=> (2S,4S)-4-Hydroxy-2,3,4,5-tetrahydrodipicolinate + H2O (R10147, EC 4.3.3.7). Catalysed by 4-hydroxy-tetrahydrodipicolinate synthase: dapA (CLOAM0032).
  Xanthine <=> Urate. Xanthine + NAD+ + H2O <=> Urate + NADH + H+ (R02103, EC 1.17.1.4). Catalysed by xanthine dehydrogenase small subunit: xdhA (CLOAM1779); xanthine dehydrogenase large subunit: xdhB (CLOAM1780).
  Ammonia <=> L-Glutamine. ATP + L-Glutamate + Ammonia <=> ADP + Orthophosphate + L-Glutamine (R00253, EC 6.3.1.2). Catalysed by glutamine synthetase: glnA (CLOAM0630).
  3'-Phosphoadenylyl sulfate <=> Adenylyl sulfate. 3'-Phosphoadenylyl sulfate + H2O <=> Adenylyl sulfate + Orthophosphate (R00508, EC 3.1.3.7). Catalysed by bifunctional oligoribonuclease and PAP phosphatase NrnA: CLOAM0268.
  Carbamoyl phosphate <=> Ammonia + CO2. ATP + Ammonia + HCO3- <=> ADP + Carbamoyl phosphate + H2O (R00150, EC 2.7.2.2). Catalysed by carbamate kinase: cpkA (CLOAM0886).
  D-Glucose 1-phosphate <=> UDP-glucose. UTP + D-Glucose 1-phosphate <=> Diphosphate + UDP-glucose (R00289, EC 2.7.7.9). Catalysed by UTP--glucose-1-phosphate uridylyltransferase: CLOAM1098.
  UDP-glucose <=> UDP-glucuronate. UDP-glucose + H2O + 2 NAD+ <=> UDP-glucuronate + 2 NADH + 2 H+ (R00286, EC 1.1.1.22). Catalysed by UDPglucose 6-dehydrogenase: ugd (CLOAM1468).
  D-Fructose 1-phosphate <=> Glycerone phosphate. D-Fructose 1-phosphate <=> Glycerone phosphate + D-Glyceraldehyde (R02568, EC 4.1.2.13). Catalysed by fructose-bisphosphate aldolase, class II: fbaA.
  beta-D-Glucose <=> beta-D-Glucose 6-phosphate. ATP + beta-D-Glucose <=> ADP + beta-D-Glucose 6-phosphate (R01600, EC 2.7.1.2). Catalysed by glucokinase: CLOAM1376.
  alpha-D-Glucose <=> alpha-D-Glucose 6-phosphate. ATP + alpha-D-Glucose <=> ADP + alpha-D-Glucose 6-phosphate (R01786, EC 2.7.1.2). Catalysed by glucokinase: CLOAM1376.
  D-Glucose 1-phosphate <=> alpha-D-Glucose 6-phosphate (R00959, EC 5.4.2.2). Catalysed by phosphomannomutase / phosphoglucomutase: cpsG (CLOAM0516).
  Benzoyl phosphate <=> Benzoate. Benzoyl phosphate + H2O <=> Benzoate + Orthophosphate (R01421, EC 3.6.1.7). Catalysed by acylphosphatase: CLOAM0741.
  O-Phospho-L-homoserine <=> L-Threonine. O-Phospho-L-homoserine + H2O <=> L-Threonine + Orthophosphate (R01466, EC 4.2.3.1). Catalysed by threonine synthase: CLOAM0719.
  L-Threonine <=> Glycine. L-Threonine <=> Glycine + Acetaldehyde (R00751, EC 4.1.2.48). Catalysed by threonine aldolase: CLOAM1665.
  L-Rhamnulose 1-phosphate <=> (S)-Lactaldehyde + Glycerone phosphate. L-Rhamnulose 1-phosphate <=> Glycerone phosphate + (S)-Lactaldehyde (R02263, EC 4.1.2.19). Catalysed by rhamnulose-1-phosphate aldolase: CLOAM1199.
  LL-2,6-Diaminoheptanedioate <=> meso-2,6-Diaminoheptanedioate (R02735, EC 5.1.1.7). Catalysed by diaminopimelate epimerase: dapF (CLOAM0282).
  meso-2,6-Diaminoheptanedioate <=> L-Lysine. meso-2,6-Diaminoheptanedioate <=> L-Lysine + CO2 (R00451, EC 4.1.1.20). Catalysed by diaminopimelate decarboxylase: lysA (CLOAM1785).
  D-Allose 6-phosphate <=> D-Allulose 6-phosphate (R09030, EC 5.3.1.6). Catalysed by ribose 5-phosphate isomerase B: rpiB.
  O-Phospho-L-serine <=> 3-Phosphonooxypyruvate. O-Phospho-L-serine + 2-Oxoglutarate <=> 3-Phosphonooxypyruvate + L-Glutamate (R04173, EC 2.6.1.52). Catalysed by phosphoserine aminotransferase: serC (CLOAM0992).
  2,3,4,5-Tetrahydrodipicolinate <=> (2S,4S)-4-Hydroxy-2,3,4,5-tetrahydrodipicolinate. 2,3,4,5-Tetrahydrodipicolinate + NAD+ + H2O <=> (2S,4S)-4-Hydroxy-2,3,4,5-tetrahydrodipicolinate + NADH + H+ (R04198, EC 1.17.1.8). Catalysed by 4-hydroxy-tetrahydrodipicolinate reductase: dapB (CLOAM0281).
  2,3,4,5-Tetrahydrodipicolinate <=> (2S,4S)-4-Hydroxy-2,3,4,5-tetrahydrodipicolinate. 2,3,4,5-Tetrahydrodipicolinate + NADP+ + H2O <=> (2S,4S)-4-Hydroxy-2,3,4,5-tetrahydrodipicolinate + NADPH + H+ (R04199, EC 1.17.1.8). Catalysed by 4-hydroxy-tetrahydrodipicolinate reductase: dapB.
  2,3,4,5-Tetrahydrodipicolinate <=> N-Succinyl-2-L-amino-6-oxoheptanedioate. Succinyl-CoA + 2,3,4,5-Tetrahydrodipicolinate + H2O <=> CoA + N-Succinyl-2-L-amino-6-oxoheptanedioate (R04365, EC 2.3.1.117). Catalysed by 2,3,4,5-tetrahydropyridine-2,6-dicarboxylate N-succinyltransferase: dapD (CLOAM1024).
  3-Hydroxy-5-oxohexanoate <=> 3-Hydroxy-5-oxohexanoyl-CoA. 3-Hydroxy-5-oxohexanoate + Acetyl-CoA <=> 3-Hydroxy-5-oxohexanoyl-CoA + Acetate (R07832, EC 2.8.3.8). Catalysed by acetate CoA/acetoacetate CoA-transferase alpha subunit: atoD (CLOAM0042); acetate CoA/acetoacetate CoA-transferase beta subunit: atoA (CLOAM0043).

Modules complete in this genome:
  Phosphate acetyltransferase-acetate kinase pathway, acetyl-CoA => acetate (M00579)

Related pathways:
  Glycolysis / Gluconeogenesis; Citrate cycle (TCA cycle); Pentose phosphate pathway; Fructose and mannose metabolism; Purine metabolism; Glycine, serine and threonine metabolism; Lysine biosynthesis; Lysine degradation; Tyrosine metabolism; Phenylalanine metabolism; Benzoate degradation; Inositol phosphate metabolism; Pyruvate metabolism; Aminobenzoate degradation; Glyoxylate and dicarboxylate metabolism; Methane metabolism; Vitamin B6 metabolism; Nicotinate and nicotinamide metabolism; Nitrogen metabolism; Sulfur metabolism
